One subsystem of Pseudomonas_putida_KT2440_SEED_model (auz107/DS_Lab), a genome-scale metabolic model of Pseudomonas putida KT2440: 17 reactions and 18 genes.
The model file names no subsystems; reactions are grouped by the subsystem or pathway that their identifiers have in BiGG, VMH, KEGG or MetaCyc, so a group may be only a fragment of its pathway.

1. L-1-Pyrroline-5-carboxylate:NAD+ oxidoreductase, EC 1.5.1.12
   2 H2O + NAD + 1-Pyrroline-5-carboxylate <-> NADH + L-Glutamate + H+  (cytosol)
   Genes: peg.4880

2. L-Alanine:2-oxoglutarate aminotransferase, EC 2.6.1.2
   2-Oxoglutarate + L-Alanine <-> Pyruvate + L-Glutamate  (cytosol)
   Genes: unknown gene

3. 4-Aminobutanoate:2-oxoglutarate aminotransferase, EC 2.6.1.19
   2-Oxoglutarate + GABA <-> L-Glutamate + 4-Oxobutanoate  (cytosol)
   Genes: (peg.212) or (peg.4058)

4. L-Aspartate:2-oxoglutarate aminotransferase, EC 2.6.1.1
   2-Oxoglutarate + L-Aspartate <-> L-Glutamate + Oxaloacetate  (cytosol)
   Genes: peg.3684

5. L-Glutamine:D-fructose-6-phosphate aminotransferase (hexose, EC 2.6.1.16
   L-Glutamine + D-fructose-6-phosphate <-> L-Glutamate + D-Glucosamine phosphate  (cytosol)
   Genes: peg.5339

6. L-Glutamate:ammonia ligase (ADP-forming), EC 6.3.1.2
   ATP + NH3 + L-Glutamate -> ADP + Phosphate + L-Glutamine + H+  (cytosol)
   Genes: peg.4977

7. L-aspartate:L-glutamine amido-ligase (AMP-forming), EC 6.3.5.4
   H2O + ATP + L-Aspartate + L-Glutamine -> PPi + AMP + L-Glutamate + L-Asparagine  (cytosol)
   Genes: peg.1736

8. L-Glutamate:NADP+ oxidoreductase (deaminating), EC 1.4.1.4
   H2O + NADP + L-Glutamate <-> NADPH + NH3 + 2-Oxoglutarate + H+  (cytosol)
   Genes: peg.666

9. L-Glutamate:NADP+ oxidoreductase (transaminating), EC 1.4.1.13
   NADP + 2 L-Glutamate <-> NADPH + 2-Oxoglutarate + L-Glutamine + H+  (cytosol)
   Genes: peg.5006 and peg.5007

10. L-Glutamine amidohydrolase, EC 3.5.1.38
   H2O + L-Glutamine -> NH3 + L-Glutamate  (cytosol)
   Genes: peg.2431

11. L-Glutamate 1-carboxy-lyase, EC 4.1.1.19
   L-Glutamate + H+ -> CO2 + GABA  (cytosol)
   Genes: peg.560

12. L-Asparagine amidohydrolase, EC 3.5.1.38
   H2O + L-Asparagine -> NH3 + L-Aspartate  (cytosol)
   Genes: peg.490

13. L-Aspartic acid:oxygen oxidoreductase (deaminating), EC 1.4.3.2
   H2O + O2 + L-Aspartate -> NH3 + H2O2 + Oxaloacetate  (cytosol)
   Genes: peg.1414

14. L-Aspartate ammonia-lyase, EC 4.3.1.1
   L-Aspartate <-> NH3 + Fumarate  (cytosol)
   Genes: peg.5269

15. N-(L-Argininosuccinate) arginie-lyase, EC 4.3.2.1
   L-Argininosuccinate <-> L-Arginine + Fumarate  (cytosol)
   Genes: peg.183

16. L-Citrulline:L-aspartate ligase (AMP-forming), EC 6.3.4.5
   ATP + L-Aspartate + Citrulline <-> PPi + AMP + L-Argininosuccinate  (cytosol)
   Genes: peg.1079

17. Succinate-semialdehyde:NADP+ oxidoreductase, EC 1.2.1.16, 1.2.1.79
   H2O + NADP + 4-Oxobutanoate <-> NADPH + Succinate + 2 H+  (cytosol)
   Genes: peg.211

Subsystem: Alanine, aspartate and glutamate metabolism